One subsystem of AGORA 1.03 Fusobacterium nucleatum subsp. nucleatum ATCC 25586, a genome-scale metabolic model of Fusobacterium nucleatum subsp. nucleatum ATCC 25586: 9 reactions and 7 genes.

- apoprotein + CoA -> acyl carrier protein + H+ + adenosine 3,5-bismonophosphate(4-) in the cytosol. acyl-carrier protein synthase (EC 2.7.8.7), encoded by ((g.191.peg.1730)) or ((g.191.peg.546)).
- ATP + (R)-Pantothenate -> D-4-Phosphopantothenate + ADP + H+ in the cytosol. Pantothenate Kinase (EC 2.7.1.33), encoded by g.191.peg.915.
- D-4-Phosphopantothenate + ATP + L-cysteine -> N-((R)-4-Phosphopantothenoyl)-L-cysteine + AMP + H+ + Diphosphate in the cytosol. Phosphopantothenate-Cysteine Ligase (EC 6.3.2, 6.3.2.5), encoded by g.191.peg.18.
- N-((R)-4-Phosphopantothenoyl)-L-cysteine + H+ -> CO2 + Pantetheine 4-phosphate in the cytosol. Phosphopantothenoylcysteine Decarboxylase (EC 4.1.1.36), encoded by (g.191.peg.18) and (g.191.peg.18).
- ATP + H+ + Pantetheine 4-phosphate -> Dephospho-CoA + Diphosphate in the cytosol. Phosphopantetheine Adenylyltransferase (Ec 2.7.7.3), encoded by g.191.peg.1204.
- ATP + Dephospho-CoA -> ADP + CoA + H+ in the cytosol. Dephospho Coenzyme A Kinase (EC 2.7.1.24), encoded by g.191.peg.1889.
- D-4-Phosphopantothenate + CTP + L-cysteine -> N-((R)-4-Phosphopantothenoyl)-L-cysteine + CMP + H+ + Diphosphate in the cytosol. (R)-4-Phosphopantothenate:L-Cysteine Ligase Ec:6.3.2.5, encoded by g.191.peg.18.
- 2-Dehydropantoate <-> 3-methyl-2-oxobutanoate + formaldehyde in the cytosol. 2 dehydropantoate formaldehyde lyase 3 methyl 2 oxobutanoate forming, encoded by g.191.peg.13.
- 3-methyl-2-oxobutanoate + H2O + 5,10-Methylenetetrahydrofolate -> 2-Dehydropantoate + 5,6,7,8-Tetrahydrofolate in the cytosol. 3-methyl-2-oxobutanoate hydroxymethyltransferase (EC 2.1.2.11), encoded by g.191.peg.13.

Genes: g.191.peg.13, g.191.peg.1730, g.191.peg.546, g.191.peg.1889, g.191.peg.915, g.191.peg.18, g.191.peg.1204

Subsystem: CoA synthesis